One subsystem of bin14_IDBA_re-assembly_contigs.fa_assembly.RAST.mdl (vicru93/Community-scale-metabolic-modelling-in-AD), a genome-scale metabolic model of an organism or community that the file does not name: 13 reactions and 30 genes.
The model file names no subsystems; reactions are grouped by the subsystem or pathway that their identifiers have in BiGG, VMH, KEGG or MetaCyc, so a group may be only a fragment of its pathway.

1. Pyruvate:carbon-dioxide ligase (ADP-forming), EC 6.4.1.1
   ATP + Pyruvate + H2CO3 ⇌ ADP + Phosphate + Oxaloacetate + H+  (cytosol)
   Genes: bin14_IDBA_re-assembly_contigs.fa_assembly.RAST.CDS.1888

2. (S)-malate:NAD+ oxidoreductase, EC 1.1.1.37, 1.1.1.299
   NAD + L-Malate ⇌ NADH + Oxaloacetate + H+  (cytosol)
   Genes: bin14_IDBA_re-assembly_contigs.fa_assembly.RAST.CDS.793 and bin14_IDBA_re-assembly_contigs.fa_assembly.RAST.CDS.793_mRNA

3. acetyl-CoA:oxaloacetate C-acetyltransferase (thioester-hydrolysing), EC 2.3.3.3, 2.3.3.16, 4.1.3.7, 2.3.3.1
   H2O + Acetyl-CoA + Oxaloacetate → CoA + H+ + Citrate  (cytosol)
   Genes: bin14_IDBA_re-assembly_contigs.fa_assembly.RAST.CDS.1498 and bin14_IDBA_re-assembly_contigs.fa_assembly.RAST.CDS.1181 and bin14_IDBA_re-assembly_contigs.fa_assembly.RAST.CDS.1611 and bin14_IDBA_re-assembly_contigs.fa_assembly.RAST.CDS.1181_mRNA and bin14_IDBA_re-assembly_contigs.fa_assembly.RAST.CDS.1498_mRNA and bin14_IDBA_re-assembly_contigs.fa_assembly.RAST.CDS.1611_mRNA

4. citrate hydro-lyase (cis-aconitate-forming), EC 4.2.1.3, 4.2.1.4
   Citrate ⇌ H2O + cis-Aconitate  (cytosol)
   Genes: bin14_IDBA_re-assembly_contigs.fa_assembly.RAST.CDS.210 and bin14_IDBA_re-assembly_contigs.fa_assembly.RAST.CDS.210_mRNA

5. isocitrate hydro-lyase (cis-aconitate-forming), EC 4.2.1.3
   Isocitrate ⇌ H2O + cis-Aconitate  (cytosol)
   Genes: bin14_IDBA_re-assembly_contigs.fa_assembly.RAST.CDS.210 and bin14_IDBA_re-assembly_contigs.fa_assembly.RAST.CDS.210_mRNA

6. Succinate:CoA ligase (ADP-forming), EC 6.2.1.5
   ATP + CoA + Succinate ⇌ ADP + Phosphate + Succinyl-CoA  (cytosol)
   Genes: bin14_IDBA_re-assembly_contigs.fa_assembly.RAST.CDS.426 and bin14_IDBA_re-assembly_contigs.fa_assembly.RAST.CDS.426_mRNA

7. succinyl-CoA:enzyme N6-(dihydrolipoyl)lysine S-succinyltransferase, EC 2.3.1.61
   Succinyl-CoA + Dihydrolipoamide ⇌ CoA + S-Succinyldihydrolipoamide  (cytosol)
   Genes: bin14_IDBA_re-assembly_contigs.fa_assembly.RAST.CDS.1151 and bin14_IDBA_re-assembly_contigs.fa_assembly.RAST.CDS.1151_mRNA

8. 3-Carboxy-1-hydroxypropyl-ThPP:lipoamde, EC 1.2.4.2
   Lipoamide + 3-Carboxy-1-hydroxypropyl-ThPP ⇌ TPP + S-Succinyldihydrolipoamide  (cytosol)
   Genes: bin14_IDBA_re-assembly_contigs.fa_assembly.RAST.CDS.1150_mRNA and bin14_IDBA_re-assembly_contigs.fa_assembly.RAST.CDS.1150 and bin14_IDBA_re-assembly_contigs.fa_assembly.RAST.CDS.269_mRNA and bin14_IDBA_re-assembly_contigs.fa_assembly.RAST.CDS.269

9. 2-Oxoglutarate:Thiamin diphosphate 2-oxidoreductase(decarboxylating, EC 1.2.4.2
   2-Oxoglutarate + TPP + H+ → CO2 + 3-Carboxy-1-hydroxypropyl-ThPP  (cytosol)
   Genes: bin14_IDBA_re-assembly_contigs.fa_assembly.RAST.CDS.1150_mRNA and bin14_IDBA_re-assembly_contigs.fa_assembly.RAST.CDS.1150 and bin14_IDBA_re-assembly_contigs.fa_assembly.RAST.CDS.269_mRNA and bin14_IDBA_re-assembly_contigs.fa_assembly.RAST.CDS.269

10. (S)-malate hydro-lyase (fumarate-forming), EC 4.2.1.2
   L-Malate ⇌ H2O + Fumarate  (cytosol)
   Genes: (bin14_IDBA_re-assembly_contigs.fa_assembly.RAST.CDS.241 and bin14_IDBA_re-assembly_contigs.fa_assembly.RAST.CDS.241_mRNA) or (bin14_IDBA_re-assembly_contigs.fa_assembly.RAST.CDS.342_mRNA and bin14_IDBA_re-assembly_contigs.fa_assembly.RAST.CDS.342)

11. Isocitrate:NADP+ oxidoreductase (decarboxylating), EC 1.1.1.42
   NADP + Isocitrate ⇌ NADPH + H+ + Oxalosuccinate  (cytosol)
   Genes: bin14_IDBA_re-assembly_contigs.fa_assembly.RAST.CDS.1302_mRNA and bin14_IDBA_re-assembly_contigs.fa_assembly.RAST.CDS.1302

12. oxalosuccinate carboxy-lyase (2-oxoglutarate-forming), EC 1.1.1.42, 4.1.1.-
   H+ + Oxalosuccinate → CO2 + 2-Oxoglutarate  (cytosol)
   Genes: bin14_IDBA_re-assembly_contigs.fa_assembly.RAST.CDS.1302_mRNA and bin14_IDBA_re-assembly_contigs.fa_assembly.RAST.CDS.1302

13. 2-oxoglutarate:ferredoxin oxidoreductase (decarboxylating), EC 1.2.7.3
   CoA + 2-Oxoglutarate + 2 Oxidizedferredoxin → CO2 + H+ + Succinyl-CoA + 2 Reducedferredoxin  (cytosol)
   Genes: bin14_IDBA_re-assembly_contigs.fa_assembly.RAST.CDS.101 and bin14_IDBA_re-assembly_contigs.fa_assembly.RAST.CDS.565 and bin14_IDBA_re-assembly_contigs.fa_assembly.RAST.CDS.100 and bin14_IDBA_re-assembly_contigs.fa_assembly.RAST.CDS.563 and bin14_IDBA_re-assembly_contigs.fa_assembly.RAST.CDS.564

Genes: bin14_IDBA_re-assembly_contigs.fa_assembly.RAST.CDS.1302_mRNA, bin14_IDBA_re-assembly_contigs.fa_assembly.RAST.CDS.1302, bin14_IDBA_re-assembly_contigs.fa_assembly.RAST.CDS.1150_mRNA, bin14_IDBA_re-assembly_contigs.fa_assembly.RAST.CDS.1150, bin14_IDBA_re-assembly_contigs.fa_assembly.RAST.CDS.269_mRNA, bin14_IDBA_re-assembly_contigs.fa_assembly.RAST.CDS.269, bin14_IDBA_re-assembly_contigs.fa_assembly.RAST.CDS.1888, bin14_IDBA_re-assembly_contigs.fa_assembly.RAST.CDS.1151, bin14_IDBA_re-assembly_contigs.fa_assembly.RAST.CDS.1151_mRNA, bin14_IDBA_re-assembly_contigs.fa_assembly.RAST.CDS.793, bin14_IDBA_re-assembly_contigs.fa_assembly.RAST.CDS.793_mRNA, bin14_IDBA_re-assembly_contigs.fa_assembly.RAST.CDS.426, bin14_IDBA_re-assembly_contigs.fa_assembly.RAST.CDS.426_mRNA, bin14_IDBA_re-assembly_contigs.fa_assembly.RAST.CDS.241, bin14_IDBA_re-assembly_contigs.fa_assembly.RAST.CDS.241_mRNA, bin14_IDBA_re-assembly_contigs.fa_assembly.RAST.CDS.342_mRNA, bin14_IDBA_re-assembly_contigs.fa_assembly.RAST.CDS.342, bin14_IDBA_re-assembly_contigs.fa_assembly.RAST.CDS.210, bin14_IDBA_re-assembly_contigs.fa_assembly.RAST.CDS.210_mRNA, bin14_IDBA_re-assembly_contigs.fa_assembly.RAST.CDS.1498, bin14_IDBA_re-assembly_contigs.fa_assembly.RAST.CDS.1181, bin14_IDBA_re-assembly_contigs.fa_assembly.RAST.CDS.1611, bin14_IDBA_re-assembly_contigs.fa_assembly.RAST.CDS.1181_mRNA, bin14_IDBA_re-assembly_contigs.fa_assembly.RAST.CDS.1498_mRNA, bin14_IDBA_re-assembly_contigs.fa_assembly.RAST.CDS.1611_mRNA, bin14_IDBA_re-assembly_contigs.fa_assembly.RAST.CDS.101, bin14_IDBA_re-assembly_contigs.fa_assembly.RAST.CDS.565, bin14_IDBA_re-assembly_contigs.fa_assembly.RAST.CDS.100, bin14_IDBA_re-assembly_contigs.fa_assembly.RAST.CDS.563, bin14_IDBA_re-assembly_contigs.fa_assembly.RAST.CDS.564

Subsystem: Citrate cycle (TCA cycle)